Nicotinate and nicotinamide metabolism in Acinetobacter baumannii strain 1455315.5
Subsystem of iCN718 strain model 1455315.5, a genome-scale metabolic model of Acinetobacter baumannii strain 1455315.5. It holds 18 reactions and 16 genes.

reaction | equation | compartment | EC | gene rule | PMID
ASPO5: L-aspartate oxidase | L-Aspartate + Fumarate -> H+ + Iminoaspartate + Succinate | cytosol | 1.5.99 | ABAYE0935 | -
QULNS: Quinolinate synthase | Dihydroxyacetone phosphate + Iminoaspartate -> 2 H2O + Phosphate + Quinolinate | cytosol | 2.5.1.72 | ABAYE3104 | -
NNDPR: Nicotinate-nucleotide diphosphorylase (carboxylating) | 2 H+ + 5-Phospho-alpha-D-ribose 1-diphosphate + Quinolinate -> CO2 + Nicotinate D-ribonucleotide + Diphosphate | cytosol | 2.4.2.19 | ABAYE3823 | -
NT5C: 5'-nucleotidase | H2O + Nicotinate D-ribonucleotide -> Nicotinate D-ribonucleoside + Phosphate | cytosol | 3.1.3.-, 3.1.3.5 | ABAYE1047 or ABAYE1886 | -
NAPRT: NAPRTase (rev) | Nicotinate D-ribonucleotide + Diphosphate -> H+ + Nicotinate + 5-Phospho-alpha-D-ribose 1-diphosphate | cytosol | 2.4.2.11 | ABAYE0102 | -
NNATr: Nicotinate-nucleotide adenylyltransferase | ATP C10H12N5O13P3 + H+ + Nicotinate D-ribonucleotide -> Deamino-NAD+ + Diphosphate | cytosol | 2.7.7.1, 2.7.7.18 | ABAYE0916 or ABAYE0916 | -
NADS2: Nicotinate-mononucleotide adenylyltransferase | ATP C10H12N5O13P3 + Deamino-NAD+ + L-Glutamine + H2O -> AMP C10H12N5O7P + L-Glutamate + H+ + NAD+ + Diphosphate | cytosol | 6.3.5.1 | ABAYE2955 | -
DNADDP: Deamino-NAD+ nucleotidohydrolase | Deamino-NAD+ + H2O <-> AMP C10H12N5O7P + 2 H+ + Nicotinate D-ribonucleotide | cytosol | 3.6.1.22, 3.6.1.9 | ABAYE2666 | -
ASPO2: L-aspartate oxidase | L-Aspartate + NAD+ <-> 2 H+ + Iminoaspartate + NADH | cytosol | 1.4.1.21 | ABAYE2838 | -
ASPO2y: L-aspartate oxidase | L-Aspartate + NADP+ <-> 2 H+ + Iminoaspartate + NADPH | cytosol | 1.4.1.21 | ABAYE2838 | -
ASPO6: L-aspartate oxidase | L-Aspartate + O2 -> Hydrogen peroxide + H+ + Iminoaspartate | cytosol | 1.4.3.16 | ABAYE0935 | -
NNAM: Nicotinamidase | H2O + Nicotinamide -> Nicotinate + Ammonium | cytosol | 3.5.1.19 | ABAYE0059 | -
NADK: NAD kinase | ATP C10H12N5O13P3 + NAD+ -> ADP C10H12N5O10P2 + H+ + NADP+ | cytosol | 2.7.1.23 | ABAYE1199 | -
THD2: NAD(P) transhydrogenase | 2 H+ [extracellular space] + NADH [cytosol] + NADP+ [cytosol] -> 2 H+ [cytosol] + NAD+ [cytosol] + NADPH [cytosol] | several | 1.6.1.1 | ABAYE1147 | -
NADDP: NAD diphosphatase | H2O + NAD+ -> AMP C10H12N5O7P + 2 H+ + NMN C11H14N2O8P | cytosol | 3.6.1.22, 3.6.1.9 | ABAYE2666 | -
NMNHYD: Nicotinamide ribonucleotide phosphohydrolase | H2O + NMN C11H14N2O8P -> Phosphate + N Ribosylnicotinamide C11H15N2O5 | cytosol | 3.1.3.-, 3.1.3.5 | ABAYE1047 or ABAYE1886 | -
NMNAT: Nicotinamide-nucleotide adenylyltransferase | ATP C10H12N5O13P3 + H+ + NMN C11H14N2O8P -> NAD+ + Diphosphate | cytosol | 2.7.7.1, 2.7.7.18 | ABAYE0916 or ABAYE0916 | -
THD1 | NADH + NADP+ -> H+ + NAD+ + NADPH | cytosol | - | ABAYE3191 and ABAYE3192 and ABAYE3193 | - Closed in the default model.

Genes: ABAYE0935, ABAYE3104, ABAYE3823, ABAYE1047, ABAYE1886, ABAYE0102, ABAYE0916, ABAYE2955, ABAYE0059, ABAYE1199, ABAYE1147, ABAYE2838, ABAYE2666, ABAYE3191, ABAYE3192, ABAYE3193